# Cardiolipin Biosynthesis CL(18:2(9Z,12Z)/22:5(4Z,7Z,10Z,13Z,16Z)/20:2(11Z,14Z)/22:5(4Z,7Z,10Z,13Z,16Z)) (SMP0659138)

Organism: Rattus norvegicus
Category: Metabolite Pathway / Metabolic

## Summary
Cardiolipin (CL) is an important component of the inner mitochondrial membrane where it constitutes about 20% of the total lipid composition. It is essential for the optimal function of numerous enzymes that are involved in mitochondrial energy metabolism (Wikipedia). Cardiolipin biosynthesis occurs mainly in the mitochondria, but there also exists an alternative synthesis route for CDP-diacylglycerol that takes place in the endoplasmic reticulum. This second route may supplement this pathway. All membrane-localized enzymes are coloured dark green in the image. First, dihydroxyacetone phosphate (or glycerone phosphate) from glycolysis is used by the cytosolic enzyme glycerol-3-phosphate dehydrogenase [NAD(+)] to synthesize sn-glycerol 3-phosphate. Second, the mitochondrial outer membrane enzyme glycerol-3-phosphate acyltransferase esterifies an acyl-group to the sn-1 position of sn-glycerol 3-phosphate to form 1-acyl-sn-glycerol 3-phosphate (lysophosphatidic acid or LPA). Third, the enzyme 1-acyl-sn-glycerol-3-phosphate acyltransferase converts LPA into phosphatidic acid (PA or 1,2-diacyl-sn-glycerol 3-phosphate) by esterifying an acyl-group to the sn-2 position of the glycerol backbone. PA is then transferred to the inner mitochondrial membrane to continue cardiolipin synthesis. Fourth, magnesium-dependent phosphatidate cytidylyltransferase catalyzes the conversion of PA into CDP-diacylglycerol. Fifth, CDP-diacylglycerol--glycerol-3-phosphate 3-phosphatidyltransferase synthesizes phosphatidylglycerophosphate (PGP). Sixth, phosphatidylglycerophosphatase and protein-tyrosine phosphatase dephosphorylates PGP to form phosphatidylglycerol (PG). Last, cardiolipin synthase catalyzes the synthesis of cardiolipin by transferring a phosphatidyl group from a second CDP-diacylglycerol to PG. It requires a divalent metal cation cofactor.

## References
PMID 15057822, PMID 22673903, PMID 15489334, PMID 15632090